Path2Models BMID000000140534: Sulfur metabolism
Organism: Bacillus selenitireducens (strain ATCC 700615 / DSM 15326 / MLS10)
4 reactions and 6 genes.
The model assigns no subsystems; reactions are grouped by the KEGG pathway of their KEGG reaction, so a group may be only a fragment of its pathway. Arrows are two-way because the pipeline did not curate directions.

1. O3-acetyl-L-serine:hydrogen-sulfide 2-amino-2-carboxyethyltransferase, EC 2.5.1.47, 2.5.1.49, 2.5.1.65, 4.2.99.8
   acetate + L-cysteine zwitterion <-> O-acetyl-L-serine zwitterion + hydrogen sulfide  (intracellular)
   Genes: Bsel_1245 or MetaCyc_GHLG_1307_MONOMER
   KEGG R00897

2. acetyl-CoA:L-serine O-acetyltransferase, EC 2.3.1.30
   CoA + O-acetyl-L-serine zwitterion <-> acetyl-CoA(4-) + L-serine  (intracellular)
   Genes: Bsel_0090 or MetaCyc_GHLG_114_MONOMER
   KEGG R00586

3. O4-succinyl-L-homoserine:hydrogen sulfide S-(3-amino-3-carboxypropyl)transferase, EC 2.5.1.-, 2.5.1.48, 4.2.99.9
   O-succinyl-L-homoserinate(1-) + hydrogen sulfide <-> homocysteine zwitterion + succinate(2-)  (intracellular)
   Genes: Bsel_0483
   KEGG R01288

4. Succinyl-CoA:L-homoserine O-succinyltransferase, EC 2.3.1.46
   CoA + O-succinyl-L-homoserinate(1-) <-> L-homoserine zwitterion + succinyl-CoA(5-)  (intracellular)
   Genes: Bsel_3265
   KEGG R01777